ethanolamine utilization in an organism or community that the file does not name
Subsystem of output_pathwaytools_UTI89 (PaulineGHG/aucomana), a genome-scale metabolic model of an organism or community that the file does not name. It holds 5 reactions and 17 genes.

1. acetate kinase
   ATP + acetate <-> ADP + acetyl phosphate  (cytosol)
   Genes: (UTI89_C3550) or (UTI89_C2579)

2. phosphate acetyltransferase
   phosphate + acetyl-CoA <-> acetyl phosphate + CoA  (cytosol)
   Genes: (UTI89_C2782) or (UTI89_C2581)

3. hypothetical protein
   ethanol + NAD+ <-> acetaldehyde + NADH + H+  (cytosol)
   Genes: (UTI89_C0680) or (UTI89_C4465) or (UTI89_C0359) or (UTI89_C3684) or (UTI89_C1438) or (UTI89_C1696) or (UTI89_C2777) or (UTI89_C4131) or (UTI89_C4965)

4. hypothetical protein
   acetaldehyde + CoA + NAD+ <-> acetyl-CoA + NADH + H+  (cytosol)
   Genes: (UTI89_C2779) or (UTI89_C4967)

5. probable regulatory subunit of ethanolamine ammonia-lyase
   ethanolamine -> acetaldehyde + ammonium  (cytosol)
   Genes: (UTI89_C2774) or (UTI89_C2773)